Amino acid metabolism: Valine, Leucine and Isoleucine biosynthesis in an organism or community that the file does not name
Subsystem of SRR9206171.asm1 (Gibbons-Lab/2021_microbiome_course_data), a genome-scale metabolic model of an organism or community that the file does not name. It holds 3 reactions and 2 genes.
The model file names no subsystems; reactions are grouped by the subsystem or pathway that their identifiers have in BiGG, VMH, KEGG or MetaCyc, so a group may be only a fragment of its pathway.

1. Acetolactate synthase (step 2) (ACLSb)
   2-(alpha-Hydroxyethyl)thiamine diphosphate + Pyruvate → (S)-2-Acetolactate + Thiamine diphosphate  (cytosol)
   Genes: k141_22_33

2. Ketol-acid reductoisomerase (KARI_1)
   (S)-2-Aceto-2-hydroxybutanoate → (R)-3-Hydroxy-3-methyl-2-oxopentanoate  (cytosol)
   Genes: k141_22_35

3. Ketol-acid reductoisomerase, (R)-2,3-Dihydroxy-3-methylpentanoate forming (KARI_23dhmp_1)
   (R)-3-Hydroxy-3-methyl-2-oxopentanoate + H+ + Nicotinamide adenine dinucleotide phosphate - reduced → (R)-2,3-Dihydroxy-3-methylpentanoate + Nicotinamide adenine dinucleotide phosphate  (cytosol)
   Genes: k141_22_35